784.27 (emmamglass/Bacterial_Pathogens_GENRE_Database): Amino sugar and nucleotide sugar metabolism
Organism: Orientia tsutsugamushi
5 reactions and 3 genes.
The model file names no subsystems; reactions are grouped by the subsystem or pathway that their identifiers have in BiGG, VMH, KEGG or MetaCyc, so a group may be only a fragment of its pathway.
Identifiers like ots:OTBS_0599 are KEGG genes, often of other species, which seem to stand in for this genome's matching genes.

- NADP + UDP-MurNAc <-> NADPH + UDP-N-acetylglucosamine enolpyruvate + H+ in the cytosol. UDP-N-acetylmuramate:NADP+ oxidoreductase (EC 1.1.1.158, 1.3.1.98), encoded by ots:OTBS_0599.
- NAD + UDP-MurNAc <-> NADH + H+ + UDP-N-acetylglucosamine enolpyruvate in the cytosol. UDP-N-acetylmuramate:NADP+ oxidoreductase (EC 1.1.1.158, 1.3.1.98), encoded by ots:OTBS_0599.
- H2O <-> N-Acetyl-D-glucosaminide in the cytosol. [1,4-(N-Acetyl-beta-D-glucosaminyl)]n glycanohydrolase (EC 3.2.1.14), encoded by roc:HF520_08005.
- H2O -> N-Acetyl-beta-D-glucosamine in the cytosol. [1,4-(N-Acetyl-beta-D-glucosaminyl)]n glycanohydrolase (EC 3.2.1.14), encoded by roc:HF520_08005.
- UDP-N-acetylglucosamine + Phosphoenolpyruvate -> UDP-N-acetylglucosamine enolpyruvate + Phosphate in the cytosol. Phosphoenolpyruvate:Udp-N-Acetyl-D-Glucosamine 1-Carboxyvinyl-Transferase (EC 2.5.1.7), encoded by ott:OTT_0906.